SRR9220606.asm1 (Gibbons-Lab/2021_microbiome_course_data): Exchange and demand reactions
Organism: an organism or community that the file does not name
466 reactions.

Boundary reactions, cytosol, leaves the system: 2-Octaprenyl-6-hydroxyphenol; P-Cresol; 4-Hydroxy-benzyl alcohol; S-Adenosyl-4-methylthio-2-oxobutanoate; Heme O C49H56FeN4O5; Lipoate (protein bound); Siroheme.
Boundary reactions, extracellular space, both ways: (R)-Propane-1,2-diol; (S)-Propane-1,2-diol; 1,4-alpha-D-glucan; 1,5-Diaminopentane; 2',3'-Cyclic AMP; 2',3'-Cyclic CMP; 2',3'-Cyclic GMP; 2',3'-Cyclic UMP; 2,3-diaminopropionate; 2,5-diketo-D-gluconate; Meso-2,6-Diaminoheptanedioate; 2-Aminoethylphosphonate; 2-Dehydro-3-deoxy-D-gluconate; 2-Dehydro-D-gluconate; 2 Hydroxymethyl phenol; N 2 methyl 3 5 dinitrophenyl 4 methyl 3 5 dinitroaniline; 2 methylpropanoic acid; D-Glycerate 2-phosphate; 2-Phosphoglycolate; 3,4-Dihydroxybenzoate; 3,4-Dihydroxyphenylacetaldehyde; N N bis 3 5 dinitrotolyl amine; 3 AMP; 3 CMP; Guanosine 3 phosphate; 3 Hydroxy 4 acetylthiobutanoic acid; 3-hydroxycinnamic acid; 3 Hydroxyphenylacetic acid C8H8O3; 3-(3-hydroxy-phenyl)propionate; 3-Methylbutanoic acid; 3 methylbutanoic acid; 3-Oxoadipate; 3-Phospho-D-glycerate; 3 UMP; 4-Aminobutanoate; 4-aminobenzoyl-glutamate; 4-Amino-5-hydroxymethyl-2-methylpyrimidine; 4 Hydroxyphenylacetic acid C8H8O3; 4-Hydroxyphenylacetaldehyde; 4-Hydroxyphenylacetate; Trans 4 Hydroxy L proline; 4-Hydroxy-L-threonine; 4 Oxopentanoate; 5-Dehydro-D-gluconate; 5'-deoxyribose; 5-Methylthio-D-ribose; 6 Aminopenicillanic acid; 6 acetylthiohexanoic acid; L-alanine-D-glutamate-meso-2,6-diaminoheptanedioate-D-alanine; L-alanine-D-glutamate-meso-2,6-diaminoheptanedioate; L-alanine-D-glutamate; L-alanine-L-glutamate; L-Cysteate; 3 Hydroxy 7 phenylheptanoic acid; 3 Hydroxy 5 phenylpentanoic acic; D-Arabitol; Acetate; Acetoacetate; Acetaldehyde; N-Acetyl-D-galactosamine 1-phosphate; N-Acetyl-D-galactosamine; N-Acetyl-D-glucosamine 1-phosphate; N-Acetyl-D-glucosamine; N-Acetyl-D-mannosamine; N-Acetylmuramate; N-Acetylneuraminate; Cis-Aconitate; O-Acetyl-L-serine; R Acetoin; Acetamide; Adenine; Adenosine; Agmatine; Aminoimidazole-riboside; 2-Oxoglutarate; Beta-Alanine; Ala L asp L; Ala L glu L; Ala-L-Thr-L; D-Alanine; L-Alanine; Ala-Gln; Ala-His; Ala-Leu; D-Alanyl-D-alanine; L-alanylglycine; L alaninylhistidine; L alaninylleucine; L alaninylthreonine; L alaninyltryptophan; D-Allose; Allantoin; AMP; N-Acetyl-D-glucosamine(anhydrous)N-Acetylmuramic acid; D Arabinose; L-Arabinose; Arbutin; L-Arginine; L-Ascorbate; L-Asparagine; Arsenite; Arsenate; L-Aspartate; Biotin; Butyrate (n-C4:0); Butanesulfonate; Butanesulfonate; Benzoate; Calcium; L-Carnosine; Catechol; Cellobiose; Cys Gly; Choline; Choline sulfate; N,N'-diacetylchitobiose; Trans-Cinnamate; Citrate; Chloride; Carboxymycobactin T (R=8 carbon, final carbon is carboxyl group); CMP; CO2; Carbon monoxide; Co2+; Coprogen; Coprogen unloaded (no Fe(III)); Creatine cytosol; L-Carnitine; Cytosine; Copper; Cu+; Hydrogen cyanide; Cyanate; D-Cysteine; L-Cysteine; Cytidine; Diacetylchitobiose; Deoxyadenosine; DAMP; Decanoate (n-C10:0); DCMP; Deoxycytidine; Dodecanoate (n-C12:0); DGMP; Deoxyguanosine; Dihydroxyacetone; DIMP C10H12N4O7P; Deoxyinosine; Dimethyl sulfide; Dimethyl sulfoxide.
Boundary reactions, extracellular space, both ways: Dopamine; Deoxyribose; DTMP; DUMP; Deoxyuridine; 1-deoxy-D-xylulose; D-Xylonate; Enterochelin; Ethanolamine; Ethanesulfonate; Ethanesulfonate; Ethanol; D-Fructose 6-phosphate; Flavin adenine dinucleotide oxidized; Formaldehyde; Iron(III) chelated carboxymycobactin T (R=8 carbon, final carbon is carboxyl group); Fe2+; Iron (Fe3+); Fe(III)dicitrate; 2-3-dihydroxybenzoylserine trimer-Fe-III; Ferric 2,3-dihydroxybenzoylserine; Fe(III)hydroxamate; Fe(III)hydoxamate, unloaded; Ferrypyoverdine P putida KT2440 specific; Fe-enterobactin; Generic ferrioxamine-Fe-III; Ferroxamine minus Fe(3); FMN C17H19N4O9P; Folate; Formate; Formamide; D-Fructose; Fructoselysine; D-Fructuronate; L-Fucose; Fumarate; D-Glucose 1-phosphate; Sn-Glycero-3-phosphocholine; Sn-Glycero-3-phosphoethanolamine; Glycerophosphoglycerol; Sn-Glycero-3-phospho-1-inositol; Glycerophosphoserine; D-Glucose 6-phosphate; Alpha-D-Galactose 1-phosphate; Beta D-Galactose; D-Galactose; D Galactosamine C6H13NO5; D-Galactarate; D-Galactonate; L-Galactonate; D Galactarate; Galactitol; D-Galacturonate; D-Glucosamine 6-phosphate; D-Glucosamine; GDP; D-Glucose; Alpha D-glucose; D Gluconate; D-Gluconate; D-Glucarate; D-Glucuronate 1-phosphate; D-Glucuronate; L-Glutamine; L-Glutamate; Beta-1,3/1,4-glucan (Barley, n=4, Glc beta1->3,4 Glc); Beta-1,3/1,4-glucan (Barley, n=6, Glc beta1->3,4 Glc); Gly asn L; Gly asp L; Gly-Cys; Glycine; Gly-Gln; Gly glu L; Gly-Leu; Gly-Met; Gly-Phe; Gly pro L C7H12N2O3; Gly-Tyr; D-Glyceraldehyde; Glycine betaine; Glycerol 2-phosphate; Glycerol 3-phosphate; (R)-Glycerate; Glycerol; Glycolate; L glycinylglutamine; L glycinylglutamate; Glycylglycine; Glycine-glycine-glutamine tripeptide; L Glycinylmethionine; Glycylphenylalanine; L glycinylserine; GMP; Guanosine; Oxidized glutathione; Reduced glutathione; GTP; Guanine; Hydrogen; Hydrogen peroxide; H2O; Hydrogen sulfide; H+; Bicarbonate; Hexadecanoate (n-C16:0); Hexadecenoate (n-C16:1); Hexanesulfonate; L-Histidine; L histidinylglycine; L histidinylhistidine; L-Homoserine; Heptanoate; Hydroquinone; Hexanoate (n-C6:0); Hypoxanthine; Isobutanol; Isocitrate; L-Idonate; L-Isoleucine; IMP; Indole 3 acetate; Indole; Myo-Inositol; Inosine; Isethionic acid; Iron bound extracellular staphyloferrin A; Iron bound extracellular staphyloferrin B; Isethionate; Potassium; D-Lactate; L-Lactate; Lactose; L-Leucine; Leucylleucine; Lipoate; Laminaribiose; Linoleic acid (all cis C18:2) n-6; L-Lysine; Lysine-glutamine-glycine tripeptide; L-Lyxose; M-Xylene; Alpha Methyl D glucoside; D-Malate; L-Malate; Maltose; Maltoheptaose; Maltohexaose; Maltopentaose; Maltotriose; Maltotetraose.
Boundary reactions, extracellular space, both ways: D-Mannose 6-phosphate; D-Mannose; Mannobiose (beta-1,4); 2(alpha-D-Mannosyl)-D-glycerate; Beta Methylglucoside; Melibiose; Methanol; Met L ala L C8H16N2O3S; D-Methionine; L-Methionine; 1-O-methyl-Beta-D-glucuronate; L methionine R oxide; L Methionine S oxide; L-methionine-R-sulfoxide; L-Methionine Sulfoxide; Magnesium; S-Methyl-L-methionine; Manganese; D-Mannitol; Molybdate; Methanesulfonate; (2R,4S)-2-methyl-2,3,3,4-tetrahydroxytetrahydrofuran; Nitrous oxide; Nicotinate; Ammonium; NMN; Nitrite; Nitrate; Nitric oxide; Nonanoate; O2; Superoxide anion; Oxaloacetate; Octadecanoate (n-C18:0); Octadecenoate (n-C18:1); Octanoate (n-C8:0); D-Ornithine; L Ornithine; Ornithine; Orotate; Oxalate; P-methyltoluene; Phenylacetic acid; Phenylacetaldehyde; Phenylethyl alcohol; Phenethylamine; Penicillin G C16H18N2O4S; Pentanesulfonate; Phosphoenolpyruvate; L-Phenylalanine; 10 Phenyldecanoic acid; 7 Phenylheptanoic acid; 6 Phenylhexanoic acid; Protoheme; 9 Phenylnonanoic acid; 8 Phenyloctanoic acid; 5 phenylvaleric acid; Phosphate; Pimelate; (R)-Pantothenate; Propionate (n-C3:0); Propanal; Phosphonate; Diphosphate; Phenylpropanoate; Phosphonate; L-Proline; L-Prolinylglycine; Proline-histidine-glutamine tripeptide; O-Phospho-L-serine; Pseudouridine; Pentanoate; Putrescine; Petroselaidic acid; Pyridoxamine; Pyridoxal; Pyridoxine; Pyoverdine P putida specific; Pyruvate; Quinate; Alpha-D-Ribose 5-phosphate; Raffinose; Ribitol; D-Ribose; L-Rhamnose; N Ribosylnicotinamide; Sulfur; Salicylate; Salmochelin-S2-Fe-III; Salmochelin-S4; Salmochelin-S4-Fe-III; Salmochelin-SX; Salicin; D-Sorbitol; Selenate; D-Serine; L-Serine; Serine-glutamine-glycine tripeptide; Siroheme; Shikimate; Selenite; Sulfite; Sulfate; Spermidine; Staphyloferrin A; Staphyloferrin B; Succinate; Sucrose; Sulfoacetate; Sulfoacetate; D-Tagatose; D-tartrate; L-tartrate; Taurine; Thiocyanate; Tetrathionate; Tagatose; Thiamin; L-Threonine; L-Threonine O-3-phosphate; Thymine; Thymidine; Trimethylamine; Trimethylamine N-oxide; 2 4 6 Trinitrotoluene; Toluene; Trehalose; L-Tryptophan; Thiosulfate; Tetradecanoate (n-C14:0); Tetradecenoate (n-C14:1); Trithionate; Tyramine; L-Tyrosine; Phosphotyrosine; UDP-N-acetyl-D-glucosamine; Undecaprenyl diphosphate; Undecaprenyl phosphate; UDP-N-acetyl-D-galactosamine; UDPglucose; UDPgalactose; UDP-D-glucuronate; UMP; Uracil; Urate; Urea; Uridine; Vaccenic acid; D Valine; L-Valine.
Boundary reactions, extracellular space, both ways: Xanthine; Xanthosine 5'-phosphate; Xanthosine; Xylotriose; D-Xylose; Xylan (4 backbone units, 1 glcur side chain); Xylobiose; L-Xylulose; Zinc.